YL58 (AGStecher/OMM12-Resource): curcuminoid biosynthesis
Organism: Blautia producta
6 reactions and 1 gene.

1. 4-Coumarate:CoA ligase (AMP-forming), EC 6.2.1.12
   ATP + CoA + 4-Coumarate => PPi + H+ + AMP + 4-Coumaroyl-CoA  (cytosol)
   Genes: QQQ94150_1

2. Caffeate:CoA ligase (AMP-forming), EC 6.2.1.12
   ATP + CoA + Caffeate => PPi + H+ + AMP + Caffeoyl-CoA  (cytosol)
   Genes: QQQ94150_1

3. Ferulate:CoA ligase (AMP-forming), EC 6.2.1.34
   ATP + CoA + Ferulate => PPi + H+ + AMP + Feruloyl-CoA  (cytosol)
   Genes: QQQ94150_1

4. Sinapate:CoA ligase (AMP-forming), EC 6.2.1.12
   ATP + CoA + Sinapate => PPi + H+ + AMP + Sinapoyl-CoA  (cytosol)
   Genes: QQQ94150_1

5. trans-Cinnamate:CoA ligase (AMP-forming), EC 6.2.1.12
   ATP + CoA + (E)-Cinnamate => PPi + H+ + AMP + Cinnamoyl-CoA  (cytosol)
   Genes: QQQ94150_1

6. 4-coumarate:CoA ligase (AMP-forming), EC 6.2.1.12
   ATP + CoA + 5-Hydroxyferulate => PPi + AMP + 5-Hydroxyferuloyl-CoA  (cytosol)
   Genes: QQQ94150_1